One subsystem of AGORA2 Clostridioides difficile BI1, a genome-scale metabolic model of Clostridioides difficile BI1, version 2.01: 53 reactions and 31 genes.

1. 2,3-Cyclic UMP 3-nucleotidohydrolase, EC 3.1.4.16
   2,3-cyclic UMP(1-) + H2O -> 3-UMP(2-) + H+  (cytosol)
   Genes: CDBI1_03275 or CDBI1_01070 or CDBI1_03280

2. 2,3-Cyclic CMP 3-nucleotidohydrolase, EC 3.1.4.16
   2,3-Cyclic CMP + H2O -> 3-cmp + H+  (cytosol)
   Genes: CDBI1_03275 or CDBI1_01070 or CDBI1_03280

3. 2,3-Cyclic AMP 3-nucleotidohydrolase, EC 3.1.4.16
   2,3-Cyclic AMP + H2O -> 3-AMP(2-) + H+  (cytosol)
   Genes: CDBI1_03275 or CDBI1_01070 or CDBI1_03280

4. 2,3-Cyclic GMP 3-nucleotidohydrolase, EC 3.1.4.16
   2,3-Cyclic GMP + H2O -> 3-GMP + H+  (cytosol)
   Genes: CDBI1_03275 or CDBI1_03280 or CDBI1_01070

5. Adenylate Kinase, EC 2.7.4.3
   AMP + ATP <-> 2 ADP  (cytosol)
   Genes: 699034.5.106_17.peg

6. adenylate kinase (dTTP)
   AMP + dTTP <-> ADP + dTDP  (cytosol)
   Genes: 699034.5.106_17.peg

7. adenylate kinase (Inorganic triphosphate), EC 2.7.4.3
   AMP + triphosphate(5-) <-> ADP + Diphosphate  (cytosol)
   Genes: CDBI1_00515

8. Adentylate Kinase (GTP), EC 2.7.4.10, 2.7.4.4
   AMP + GTP <-> ADP + GDP  (cytosol)
   Genes: 699034.5.106_17.peg

9. ADPribose Diphosphatase, EC 3.6.1.13
   ADPribose + H2O -> AMP + 2 H+ + alpha-D-Ribose 5-phosphate  (cytosol)
   Genes: CDBI1_08720 or CDBI1_05510

10. Adenylosuccinate Synthase, EC 6.3.4.4
   L-aspartate + GTP + IMP -> N6-(1,2-Dicarboxyethyl)-AMP + GDP + 2 H+ + phosphate  (cytosol)
   Genes: 699034.5.3711.peg

11. 3, 5-Bisphosphate Nucleotidase, EC 3.1.3.7, 3.1.3.97
   H2O + adenosine 3,5-bismonophosphate(4-) -> AMP + phosphate  (cytosol)

12. CTP Synthase (NH3), EC 6.3.4.2
   ATP + Ammonium + UTP -> ADP + CTP + 2 H+ + phosphate  (cytosol)

13. adenylate kinase (CTP)
   AMP + CTP <-> ADP + CDP  (cytosol)
   Genes: 699034.5.106_17.peg

14. Cytidylate Kinase (CMP), EC 2.7.4.14, 2.7.4.25
   ATP + CMP <-> ADP + CDP  (cytosol)
   Genes: CDBI1_08980

15. Ribonucleoside-Diphosphate Reductase (CDP), EC 1.17.4.1
   CDP + Reduced thioredoxin -> dCDP + H2O + Oxidized thioredoxin  (cytosol)
   Genes: CDBI1_14380 and unknown gene and CDBI1_14385

16. adenylate kinase (dCTP)
   AMP + dCTP <-> ADP + dCDP  (cytosol)
   Genes: 699034.5.106_17.peg

17. Cytidylate Kinase (dCMP), EC 2.7.4.13, 2.7.4.14, 2.7.4.25
   ATP + dCMP <-> ADP + dCDP  (cytosol)
   Genes: CDBI1_08980

18. ribonucleoside-triphosphate reductase (CTP), EC 1.17.4.2
   CTP + Reduced thioredoxin -> dCTP + H2O + Oxidized thioredoxin  (cytosol)
   Genes: CDBI1_00610

19. ATPcytidine 5-Phosphotransferase, EC 2.7.1.213, 2.7.1.48
   ATP + Cytidine -> ADP + CMP + H+  (cytosol)
   Genes: CDBI1_02550

20. cytidine kinase (GTP), EC 2.7.1.213, 2.7.1.48
   Cytidine + GTP -> CMP + GDP + H+  (cytosol)
   Genes: CDBI1_02550

21. ITPcytidine 5-phosphotransferase, EC 2.7.4.14
   Cytidine + ITP(3-) -> CMP + H+ + IDP(3-)  (cytosol)
   Genes: CDBI1_08980

22. UTPcytidine 5-phosphotransferase, EC 2.7.1.48
   Cytidine + UTP -> CMP + H+ + UDP  (cytosol)
   Genes: CDBI1_02550

23. Deoxyguanylate Kinase (dGMP:ATP), EC 2.7.4.12, 2.7.4.13, 2.7.4.8
   ATP + dGMP <-> ADP + dGDP  (cytosol)
   Genes: CDBI1_12580

24. adenylate kinase (dGTP)
   AMP + dGTP <-> ADP + dGDP  (cytosol)
   Genes: 699034.5.106_17.peg

25. Deoxyuridine Phosphorylase, EC 2.4.2.1, 2.4.2.2, 2.4.2.3, 2.4.2.4
   Deoxyuridine + phosphate <-> 2-Deoxy-D-ribose 1-phosphate + uracil  (cytosol)
   Genes: CDBI1_05530 or CDBI1_05535

26. IMP Dehydrogenase, EC 1.1.1.205
   H2O + IMP + NAD+ -> H+ + NADH + Xanthosine 5-phosphate  (cytosol)
   Genes: 699034.5.219_19.peg

27. GMP Synthase, EC 6.3.5.2
   ATP + L-glutamine + H2O + Xanthosine 5-phosphate -> AMP + L-glutamate + GMP + 2 H+ + Diphosphate  (cytosol)
   Genes: 699034.5.2326_17.peg

28. Guanylate Kinase (GMP:ATP), EC 2.7.4.8
   ATP + GMP <-> ADP + GDP  (cytosol)
   Genes: CDBI1_12580

29. guanylate kinase (GMPdATP), EC 2.7.4.8
   dATP + GMP <-> dADP + GDP  (cytosol)
   Genes: CDBI1_12580

30. adenylate kinase (dATP)
   AMP + dATP <-> ADP + dADP  (cytosol)
   Genes: 699034.5.106_17.peg

31. ATP:AMP Phosphotransferase Ec:2.7.4.11
   ATP + dAMP(2-) <-> ADP + dADP  (cytosol)
   Genes: CDBI1_00515

32. 5-Nucleotidase (GMP), EC 3.1.3.5
   GMP + H2O -> Guanosine + phosphate  (cytosol)
   Genes: CDBI1_12320

33. 5-Nucleotidase (XMP), EC 3.1.3.5
   H2O + Xanthosine 5-phosphate -> phosphate + xanthosine  (cytosol)
   Genes: CDBI1_12320

34. Purine-Nucleoside Phosphorylase (Xanthosine), EC 2.4.2.-, 2.4.2.1
   phosphate + xanthosine <-> alpha-D-Ribose 1-phosphate + Xanthine  (cytosol)
   Genes: CDBI1_05530

35. Purine-Nucleoside Phosphorylase (Adenosine), EC 2.4.2.1
   Adenosine + phosphate <-> Adenine + alpha-D-Ribose 1-phosphate  (cytosol)
   Genes: CDBI1_05530

36. adenine deaminase, EC 3.5.4.2
   Adenine + H2O + H+ -> Hypoxanthine + Ammonium  (cytosol)
   Genes: CDBI1_09000

37. hypoxanthine dehydrogenase, EC 1.17.1.4
   H2O + Hypoxanthine + NAD+ -> H+ + NADH + Xanthine  (cytosol)
   Genes: (CDBI1_10090 or CDBI1_15520) or (CDBI1_10025 or CDBI1_10055) or (CDBI1_15520 or CDBI1_10095 or CDBI1_10060)

38. 5-Nucleotidase (dAMP), EC 3.1.3.5, 3.1.3.89
   dAMP(2-) + H2O -> 2-deoxyadenosine + phosphate  (cytosol)
   Genes: CDBI1_12320

39. Deoxyadenosine Deaminase, EC 3.5.4.4
   2-deoxyadenosine + H2O + H+ -> Deoxyinosine + Ammonium  (cytosol)
   Genes: CDBI1_08610

40. 5-Nucleotidase (AMP), EC 3.1.3.5
   AMP + H2O -> Adenosine + phosphate  (cytosol)
   Genes: CDBI1_12320

41. 5-Nucleotidase (dGMP), EC 3.1.3.5, 3.1.3.89
   dGMP + H2O -> Deoxyguanosine + phosphate  (cytosol)
   Genes: CDBI1_12320

42. Ribonucleoside-Diphosphate Reductase (ADP), EC 1.17.4.1
   ADP + Reduced thioredoxin -> dADP + H2O + Oxidized thioredoxin  (cytosol)
   Genes: CDBI1_14380 and unknown gene and CDBI1_14385

43. Ribonucleoside-Diphosphate Reductase (GDP), EC 1.17.4.1
   GDP + Reduced thioredoxin -> dGDP + H2O + Oxidized thioredoxin  (cytosol)
   Genes: CDBI1_14380 and CDBI1_14385 and unknown gene

44. Ribonucleoside-Diphosphate Reductase (UDP), EC 1.17.4.1
   Reduced thioredoxin + UDP -> dUDP + H2O + Oxidized thioredoxin  (cytosol)
   Genes: CDBI1_14380 and CDBI1_14385 and unknown gene

45. adenylate kinase (dUTP)
   AMP + dUTP <-> ADP + dUDP  (cytosol)
   Genes: 699034.5.106_17.peg

46. ribonucleoside-triphosphate reductase (ATP), EC 1.17.4.2
   ATP + Reduced thioredoxin -> dATP + H2O + Oxidized thioredoxin  (cytosol)
   Genes: CDBI1_00610

47. ribonucleoside-triphosphate reductase (GTP), EC 1.17.4.2
   GTP + Reduced thioredoxin -> dGTP + H2O + Oxidized thioredoxin  (cytosol)
   Genes: CDBI1_00610

48. ribonucleoside-triphosphate reductase (UTP), EC 1.17.4.2
   Reduced thioredoxin + UTP -> dUTP + H2O + Oxidized thioredoxin  (cytosol)
   Genes: CDBI1_00610

49. Sulfate Adenylyltransferase, EC 2.7.7.4
   ATP + H+ + sulfate -> 5-adenylyl sulfate(2-) + Diphosphate  (cytosol)
   Genes: 699034.5.1735_4.peg or 699034.5.1736_11.peg

50. Thymidylate Synthase, EC 2.1.1.45
   dUMP + 5,10-Methylenetetrahydrofolate -> 7,8-Dihydrofolate + dTMP  (cytosol)
   Genes: 699034.5.60_20.peg

51. DTMP Kinase, EC 2.7.4.12, 2.7.4.13, 2.7.4.9
   ATP + dTMP -> ADP + dTDP  (cytosol)
   Genes: CDBI1_17375

52. UMP Kinase, EC 2.7.4.14, 2.7.4.22, 2.7.4.4
   ATP + UMP <-> ADP + UDP  (cytosol)

53. Uridine triphosphate:AMP phosphotransferase, EC 2.7.4.10
   AMP + UTP <-> ADP + UDP  (cytosol)
   Genes: 699034.5.106_17.peg

Genes: CDBI1_03275, CDBI1_01070, CDBI1_03280, CDBI1_09000, 699034.5.106_17.peg, CDBI1_00515, CDBI1_08720, CDBI1_05510, 699034.5.3711.peg, CDBI1_02550, CDBI1_08980, CDBI1_08610, CDBI1_12580, CDBI1_17375, CDBI1_05530, CDBI1_05535, 699034.5.2326_17.peg, CDBI1_10090, CDBI1_15520, CDBI1_10025, CDBI1_10055, CDBI1_10095, CDBI1_10060, 699034.5.219_19.peg, CDBI1_12320, CDBI1_14380, CDBI1_14385, CDBI1_00610, 699034.5.1735_4.peg, 699034.5.1736_11.peg, 699034.5.60_20.peg

Subsystem: Nucleotide interconversion